One subsystem of AGORA2 Enterococcus faecalis 19116, a genome-scale metabolic model of Enterococcus faecalis 19116, version 2.01: 4 reactions and 5 genes.

1. Dimethylallyltranstransferase, EC 2.5.1.1
   Dimethylallyl diphosphate + Isopentenyl diphosphate -> Geranyl diphosphate + Diphosphate  (cytosol)
   Genes: Q9K_RS11540 and unknown genes
   Rhea 22411; KEGG R01658; MetaNetX MNXR97512

2. Geranyltranstransferase, EC 2.5.1.10
   Geranyl diphosphate + Isopentenyl diphosphate -> Farnesyl diphosphate + Diphosphate  (cytosol)
   Genes: unknown gene and Q9K_RS11540 and unknown genes
   Rhea 19364; KEGG R02003; MetaNetX MNXR99634

3. Farnesyltranstransferase, EC 2.5.1.29
   Farnesyl diphosphate + Isopentenyl diphosphate -> 2-trans,6-trans,10-trans-geranylgeranyl diphosphate(3-) + Diphosphate  (cytosol)
   Genes: (Q9K_RS05150 or Q9K_RS12035) or Q9K_RS12040
   MetaNetX MNXR55435

4. Farnesyltranstransferase (Trans, Trans, Cis-Geranylgeranyl Diphosphate-Generating), EC 2.5.1.-
   Farnesyl diphosphate + Isopentenyl diphosphate -> Diphosphate + trans,trans,cis-Geranylgeranyl diphosphate  (cytosol)
   Genes: Q9K_RS06790
   MetaNetX MNXR99666

Subsystem: Cholesterol metabolism